Path2Models BMID000000142398: Glycolysis / Gluconeogenesis
Organism: Chlamydia trachomatis L1/115
27 reactions and 31 genes.
The model assigns no subsystems; reactions are grouped by the KEGG pathway of their KEGG reaction, so a group may be only a fragment of its pathway. Arrows are two-way because the pipeline did not curate directions.

1. D-glyceraldehyde-3-phosphate:NAD+ oxidoreductase (phosphorylating) (MNXR2549_i), EC 1.2.1.12, 1.2.1.13, 1.2.1.59
   H(+) + NADH(2-) + 3-phosphonato-D-glyceroyl phosphate(4-) <-> D-glyceraldehyde 3-phosphate + NAD(+) + phosphate  (intracellular)
   Genes: L1115_00532

2. D-glyceraldehyde-3-phosphate aldose-ketose-isomerase (MNXR5115_i), EC 5.3.1.1
   glycerone phosphate <-> D-glyceraldehyde 3-phosphate  (intracellular)
   Genes: L1115_00338 or MetaCyc_GJU4_346_MONOMER

3. D-glyceraldehyde-3-phosphate:NADP+ oxidoreductase (phosphorylating) (MNXR2550_i), EC 1.2.1.13, 1.2.1.59
   H(+) + 3-phosphonato-D-glyceroyl phosphate(4-) + NADPH <-> NADP(+) + D-glyceraldehyde 3-phosphate + phosphate  (intracellular)
   Genes: L1115_00532 or MetaCyc_GJU4_536_MONOMER

4. D-fructose-1,6-bisphosphate D-glyceraldehyde-3-phosphate-lyase (glycerone-phosphate-forming) (MNXR2184_i), EC 4.1.2.13
   D-fructofuranose 1,6-bisphosphate(4-) <-> D-glyceraldehyde 3-phosphate + glycerone phosphate  (intracellular)
   Genes: MetaCyc_GJU4_226_MONOMER

5. D-glyceraldehyde 3-phosphate:NADP+ oxidoreductase (MNXR6972_i), EC 1.2.1.9
   H2O + NADP(+) + D-glyceraldehyde 3-phosphate <-> 2 H(+) + 3-phospho-D-glycerate + NADPH  (intracellular)
   Genes: MetaCyc_GJU4_536_MONOMER

6. 2-Phospho-D-glycerate 2,3-phosphomutase (MNXR4195_i), EC 5.4.2.1, 5.4.2.4
   3-phospho-D-glycerate <-> 2-phospho-D-glycerate  (intracellular)
   Genes: L1115_00763 or MetaCyc_GJU4_763_MONOMER

7. 2-phospho-D-glycerate hydro-lyase (phosphoenolpyruvate-forming) (MNXR1898_i), EC 4.2.1.11
   H2O + phosphoenolpyruvate <-> 2-phospho-D-glycerate  (intracellular)
   Genes: L1115_00615 or MetaCyc_GJU4_618_MONOMER

8. ATP:3-phospho-D-glycerate 1-phosphotransferase (MNXR4189_i), EC 2.7.2.3
   3-phosphonato-D-glyceroyl phosphate(4-) + ADP <-> 3-phospho-D-glycerate + ATP  (intracellular)
   Genes: L1115_00733 or MetaCyc_GJU4_733_MONOMER

9. enzyme N6-(dihydrolipoyl)lysine:NAD+ oxidoreductase (MNXR60456_i), EC 1.8.1.4
   H(+) + NADH(2-) + Enzyme N6-(lipoyl)lysine <-> dihydrolipoylprotein + NAD(+)  (intracellular)
   Genes: L1115_00585 or L1115_00056 or L1115_00057 or L1115_00415 or L1115_00352 or L1115_00251 or L1115_00252 or L1115_00253

10. acetyl-CoA:enzyme N6-(dihydrolipoyl)lysine S-acetyltransferase (MNXR15075_i), EC 2.3.1.12
   dihydrolipoylprotein + acetyl-CoA(4-) <-> CoA + [Dihydrolipoyllysine-residue acetyltransferase] S-acetyldihydrolipoyllysine  (intracellular)
   Genes: L1115_00253 or L1115_00251 or L1115_00252 or L1115_00585

11. R03270 (MNXR59470_i), EC 1.2.4.1
   H(+) + [Dihydrolipoyllysine-residue acetyltransferase] S-acetyldihydrolipoyllysine + Thiamine diphosphate <-> 2-Hydroxyethyl-ThPP + Enzyme N6-(lipoyl)lysine  (intracellular)
   Genes: L1115_00251 or L1115_00252 or L1115_00253 or L1115_00585

12. pyruvate:thiamin diphosphate acetaldehydetransferase (decarboxylating) (MNXR59103_i), EC 1.2.4.1, 2.2.1.6, 4.1.1.1
   H(+) + H(+) + pyruvate + Thiamine diphosphate <-> CO(2) + 2-Hydroxyethyl-ThPP  (intracellular)
   Genes: L1115_00251 or L1115_00252 or L1115_00253 or L1115_00585 or MetaCyc_GJU4_259_MONOMER or MetaCyc_GJU4_260_MONOMER or MetaCyc_GJU4_261_MONOMER

13. GTP:oxaloacetate carboxy-lyase (adding GTP;phosphoenolpyruvate-forming) (MNXR55831_i), EC 4.1.1.32
   H(+) + oxaloacetate + GTP <-> CO(2) + GDP(2-) + phosphoenolpyruvate  (intracellular)
   Genes: L1115_00751 or MetaCyc_GJU4_751_MONOMER

14. ITP:oxaloacetate carboxy-lyase (adding ITP; phosphoenolpyruvate-forming) (MNXR57656_i), EC 4.1.1.32, 4.1.1.49
   H(+) + CO(2) + phosphoenolpyruvate + IDP <-> ITP(3-) + oxaloacetate  (intracellular)
   Genes: L1115_00751

15. ATP:oxaloacetate carboxy-lyase (transphosphorylating;phosphoenolpyruvate-forming) (MNXR4383_i), EC 4.1.1.49
   CO(2) + ADP + phosphoenolpyruvate <-> ATP + oxaloacetate  (intracellular)
   Genes: L1115_00751 or MetaCyc_GJU4_751_MONOMER

16. pyruvate:ferredoxin 2-oxidoreductase (CoA-acetylating) (MNXR56605_i), EC 1.2.7.-, 1.2.7.1
   H(+) + CO(2) + reduced ferredoxin + acetyl-CoA(4-) <-> CoA + oxidized ferredoxin + pyruvate  (intracellular)
   Genes: L1115_00251 or L1115_00252 or L1115_00253 or L1115_00585

17. ATP:pyruvate 2-O-phosphotransferase (MNXR4545_i), EC 2.7.1.40
   pyruvate + ATP <-> H(+) + ADP + phosphoenolpyruvate  (intracellular)
   Genes: L1115_00343 or L1115_00526 or MetaCyc_GJU4_351_MONOMER

18. (S)-Lactate:NAD+ oxidoreductase (MNXR3215_i), EC 1.1.1.27
   H(+) + NADH(2-) + pyruvate <-> (S)-lactate + NAD(+)  (intracellular)

19. ATP:D-fructose-6-phosphate 1-phosphotransferase (MNXR39694_i), EC 2.7.1.11
   H(+) + D-fructofuranose 1,6-bisphosphate(4-) + ADP <-> ATP + beta-D-fructofuranose 6-phosphate(2-)  (intracellular)
   Genes: L1115_00206

20. alpha-D-Glucose 6-phosphate ketol-isomerase (MNXR35757_i), EC 5.3.1.9
   beta-D-fructofuranose 6-phosphate(2-) <-> alpha-D-glucose 6-phosphate(2-)  (intracellular)
   Genes: L1115_00392 or MetaCyc_GJU4_399_MONOMER

21. alpha-D-Glucose 6-phosphate ketol-isomerase (MNXR6501_i), EC 5.1.3.15, 5.3.1.9
   alpha-D-glucose 6-phosphate(2-) <-> beta-D-glucose 6-phosphate(2-)  (intracellular)
   Genes: L1115_00392

22. D-glucose-6-phosphate aldose-ketose-isomerase (MNXR31472_i), EC 5.3.1.9
   beta-D-fructofuranose 6-phosphate(2-) <-> beta-D-glucose 6-phosphate(2-)  (intracellular)
   Genes: L1115_00392 or MetaCyc_GJU4_399_MONOMER

23. ATP:beta-D-glucose 6-phosphotransferase (MNXR5673_i), EC 2.7.1.1, 2.7.1.2
   H(+) + beta-D-glucose 6-phosphate(2-) + ADP <-> beta-D-glucose + ATP  (intracellular)

24. D-glucose 1-epimerase (MNXR6549_i), EC 5.1.3.3
   beta-D-glucose <-> alpha-D-glucose  (intracellular)

25. alpha-D-Glucose 1-phosphate 1,6-phosphomutase (MNXR34277_i), EC 5.4.2.10, 5.4.2.2, 5.4.2.5, 5.4.2.6, 5.4.2.8
   alpha-D-glucose 6-phosphate(2-) <-> alpha-D-glucose 1-phosphate(2-)  (intracellular)
   Genes: MetaCyc_GJU4_309_MONOMER

26. D-Fructose-1,6-bisphosphate 1-phosphohydrolase (MNXR39683_i), EC 3.1.3.11
   H2O + D-fructofuranose 1,6-bisphosphate(4-) <-> beta-D-fructofuranose 6-phosphate(2-) + phosphate  (intracellular)
   Genes: L1115_00206

27. ADP:D-fructose-6-phosphate 1-phosphotransferase (MNXR39702_i), EC 2.7.1.146
   H(+) + AMP + D-fructofuranose 1,6-bisphosphate(4-) <-> ADP + beta-D-fructofuranose 6-phosphate(2-)  (intracellular)
   Genes: L1115_00206